43142 (SBRG/Pseudomonas_putida_GEMs): Transport, Outer Membrane Porin
Organism: an organism or community that the file does not name
156 reactions and 23 genes.
The model file names no subsystems; reactions are grouped by the subsystem or pathway that their identifiers have in BiGG, VMH, KEGG or MetaCyc, so a group may be only a fragment of its pathway.

- Meso-2,6-Diaminoheptanedioate [extracellular space] ⇌ Meso-2,6-Diaminoheptanedioate [compartment p]. meso 2 6 Diaminoheptanedioate transport via diffusion extracellular to periplasm, no gene assigned.
- 4-Aminobutanoate [extracellular space] ⇌ 4-Aminobutanoate [compartment p]. 4 aminobutyrate transport via diffusion extracellular to periplasm, no gene assigned.
- Acetoacetate [extracellular space] ⇌ Acetoacetate [compartment p]. acetoacetate transport via diffusion extracellular to periplasm, no gene assigned.
- Acetaldehyde [extracellular space] ⇌ Acetaldehyde [compartment p]. acetaldehyde transport via diffusion extracellular to periplasm, no gene assigned.
- Cis-Aconitate [extracellular space] ⇌ Cis-Aconitate [compartment p]. cis aconitate transport external, encoded by PP_1419 or PP_2058.
- O-Acetyl-L-serine [extracellular space] ⇌ O-Acetyl-L-serine [compartment p]. O Acetyl L serine transport via diffusion extracellular to periplasm, no gene assigned.
- Acetate [extracellular space] ⇌ Acetate [compartment p]. Acetate transport via diffusion extracellular to periplasm, no gene assigned.
- Adenine [extracellular space] ⇌ Adenine [compartment p]. adenine transport via diffusion extracellular to periplasm, no gene assigned.
- Agmatine [extracellular space] ⇌ Agmatine [compartment p]. agmatine transport via diffusion extracellular to periplasm, no gene assigned.
- 2-Oxoglutarate [extracellular space] ⇌ 2-Oxoglutarate [compartment p]. alpha ketoglutarate transport via diffusion extracellular to periplasm, no gene assigned.
- D-Alanyl-D-alanine [extracellular space] ⇌ D-Alanyl-D-alanine [compartment p]. D alanyl D alanine DalaDala transport via diffusion extracellular to periplasm, encoded by PP_0883.
- L-Alanine [extracellular space] ⇌ L-Alanine [compartment p]. L alanine transport via diffusion extracellular to periplasm, no gene assigned.
- Allantoin [extracellular space] ⇌ Allantoin [compartment p]. allantoin transport via diffusion extracellular to periplasm, no gene assigned.
- L-Arginine [extracellular space] ⇌ L-Arginine [compartment p]. L arginine transport via diffusion extracellular to periplasm, encoded by PP_1206.
- L-Asparagine [extracellular space] ⇌ L-Asparagine [compartment p]. L asparagine transport via diffusion extracellular to periplasm, no gene assigned.
- Arsenite [extracellular space] ⇌ Arsenite [compartment p]. arsenite transport via diffusion extracellular to periplasm, no gene assigned.
- L-Aspartate [extracellular space] ⇌ L-Aspartate [compartment p]. L aspartate transport via diffusion extracellular to periplasm, no gene assigned.
- Beta-Alanine [extracellular space] ⇌ Beta-Alanine [compartment p]. beta alanine transport via diffusion extracellular to periplasm, no gene assigned.
- Biotin [extracellular space] ⇌ Biotin [compartment p]. Biotin transport via diffusion extracellular to periplasm, no gene assigned.
- Butanesulfonate [extracellular space] ⇌ Butanesulfonate [compartment p]. butanesulfonate transport via diffusion extracellular to periplasm, encoded by PP_0234.
- Calcium [extracellular space] ⇌ Calcium [compartment p]. calcium Ca2 transport via diffusion extracellular to periplasm (EC 3.6.3.8), no gene assigned.
- Cadmium [extracellular space] ⇌ Cadmium [compartment p]. cadmium Cd2 transport via diffusion extracellular to periplasm, no gene assigned.
- Cys Gly [extracellular space] ⇌ Cys Gly [compartment p]. L Cysteinylglycine transport via diffusion extracellular to periplasm, encoded by PP_0883.
- Choline [extracellular space] ⇌ Choline [compartment p]. choline transport via diffusion extracellular to periplasm, no gene assigned.
- Citrate [extracellular space] ⇌ Citrate [compartment p]. citrate transport via diffusion extracellular to periplasm, encoded by PP_1419 or PP_2058.
- Chloride [extracellular space] ⇌ Chloride [compartment p]. chloride Cl 1 transport via diffusion extracellular to periplasm, no gene assigned.
- Chloramphenicol [extracellular space] ⇌ Chloramphenicol [compartment p]. Chloramphenicol transport via diffusion extracellular to periplasm, no gene assigned.
- CO2 [extracellular space] ⇌ CO2 [compartment p]. CO2 transport via diffusion extracellular to periplasm, encoded by PP_s0001.
- Co2+ [extracellular space] ⇌ Co2+ [compartment p]. cobalt Co2 transport via diffusion extracellular to periplasm, no gene assigned.
- L-Carnitine [extracellular space] ⇌ L-Carnitine [compartment p]. L carnitine transport via diffusion extracellular to periplasm, no gene assigned.
- Cytosine [extracellular space] ⇌ Cytosine [compartment p]. cytosine transport via diffusion extracellular to periplasm, no gene assigned.
- Copper [extracellular space] ⇌ Copper [compartment p]. copper Cu2 transport via diffusion extracellular to periplasm, no gene assigned.
- Cu+ [extracellular space] ⇌ Cu+ [compartment p]. copper Cu1 transport via diffusion extracellular to periplasm, no gene assigned.
- Hydrogen cyanide [extracellular space] ⇌ Hydrogen cyanide [compartment p]. Cyanide transport via diffusion extracellular to periplasm, no gene assigned.
- D-Cysteine [extracellular space] ⇌ D-Cysteine [compartment p]. D cysteine transport via diffusion extracellular to periplasm, no gene assigned.
- L-Cysteine [extracellular space] ⇌ L-Cysteine [compartment p]. L cysteine transport via diffusion extracellular to periplasm, no gene assigned.
- D-Alanine [extracellular space] ⇌ D-Alanine [compartment p]. D Alanine transport via diffusion extracellular to periplasm, no gene assigned.
- 1,5-Diaminopentane [extracellular space] ⇌ 1,5-Diaminopentane [compartment p]. 1 5 Diaminopentane transport via diffusion extracellular to periplasm, no gene assigned.
- Decanoate (n-C10:0) [extracellular space] → Decanoate (n-C10:0) [compartment p]. Decanoate transport via diffusion extracellular to periplasm, encoded by PP_1689.
- Dopamine [extracellular space] ⇌ Dopamine [compartment p]. dopamine transport via diffusion extracellular to periplasm, no gene assigned.
- D-Serine [extracellular space] → D-Serine [compartment p]. D serine transport via diffusion extracellular to periplasm, no gene assigned. Closed in the default model.
- D-Lactate [extracellular space] ⇌ D-Lactate [compartment p]. D lactate transport via diffusion extracellular to periplasm, no gene assigned.
- Ethanolamine [extracellular space] ⇌ Ethanolamine [compartment p]. ethanolamine transport via diffusion extracellular, no gene assigned.
- Ethanesulfonate [extracellular space] ⇌ Ethanesulfonate [compartment p]. ethanesulfonate transport via diffusion extracellular to periplasm, encoded by PP_0234.
- Ethanol [extracellular space] ⇌ Ethanol [compartment p]. ethanol transport via diffusion extracellular to periplasm, no gene assigned.
- Formaldehyde [extracellular space] ⇌ Formaldehyde [compartment p]. formaldehyde transport via diffusion extracellular to periplasm, no gene assigned.
- Fe2+ [extracellular space] ⇌ Fe2+ [compartment p]. iron II transport via diffusion extracellular to periplasm, no gene assigned.
- Formate [extracellular space] ⇌ Formate [compartment p]. formate transport via diffusion extracellular to periplasm, no gene assigned.
- D-Fructose [extracellular space] ⇌ D-Fructose [compartment p]. D fructose transport via diffusion extracellular to periplasm, encoded by PP_1019 or PP_1445 or PP_3570.
- Fumarate [extracellular space] ⇌ Fumarate [compartment p]. Fumarate transport via diffusion extracellular to periplasm, no gene assigned.
- D-Galactarate [extracellular space] ⇌ D-Galactarate [compartment p]. D galactarte transport via diffusion extracellular to periplasm, no gene assigned.
- D-Galacturonate [extracellular space] ⇌ D-Galacturonate [compartment p]. D galacturonate transport via diffusion extracellular to periplasm, encoded by PP_1173.
- D-Gluconate [extracellular space] ⇌ D-Gluconate [compartment p]. D gluconate transport via diffusion extracellular to periplasm, encoded by PP_1173.
- D-Glucarate [extracellular space] ⇌ D-Glucarate [compartment p]. D glucarate transport via diffusion extracellular to periplasm, no gene assigned.
- D-Glucuronate [extracellular space] ⇌ D-Glucuronate [compartment p]. D glucuronat transport via diffusion extracellular to periplasm, encoded by PP_1173.
- D-Glucose [extracellular space] ⇌ D-Glucose [compartment p]. glucose transport via diffusion extracellular to periplasm, encoded by PP_1019 or PP_1445 or PP_3570.
- L-Glutamine [extracellular space] ⇌ L-Glutamine [compartment p]. L glutamine transport via diffusion extracellular to periplasm, encoded by PP_0883.
- L-Glutamate [extracellular space] ⇌ L-Glutamate [compartment p]. L glutamate transport via diffusion extracellular to periplasm, encoded by PP_0883.
- D-Glyceraldehyde [extracellular space] ⇌ D-Glyceraldehyde [compartment p]. Glyceraldehyde transport via diffusion extracellular to periplasm, no gene assigned.
- Glycine betaine [extracellular space] ⇌ Glycine betaine [compartment p]. Glycine betaine transport via diffusion extracellular to periplasm, no gene assigned.
- (R)-Glycerate [extracellular space] ⇌ (R)-Glycerate [compartment p]. D glycerate transport via diffusion extracellular to periplasm, no gene assigned.
- Glycolate [extracellular space] → Glycolate [compartment p]. glycolate transport via diffusion extracellular to periplasm, no gene assigned. Closed in the default model.
- Glycerol [extracellular space] ⇌ Glycerol [compartment p]. glycerol transport via diffusion extracellular to periplasm, encoded by PP_1019 or PP_1445.
- Glycine [extracellular space] ⇌ Glycine [compartment p]. Glycine transport via diffusion extracellular to periplasm, encoded by PP_0883.
- Hydrogen peroxide [extracellular space] ⇌ Hydrogen peroxide [compartment p]. hydrogen peroxide transport via diffusion external, encoded by PP_s0001.
- H2O [extracellular space] ⇌ H2O [compartment p]. H2O transport via diffusion extracellular to periplasm, encoded by PP_s0001.
- Hydrogen sulfide [extracellular space] ⇌ Hydrogen sulfide [compartment p]. h2s transport via diffusion extracellular to periplasm, no gene assigned.
- Mercury charged 2 [extracellular space] ⇌ Mercury charged 2 [compartment p]. mercury Hg2 transport via diffusion extracellular to periplasm, no gene assigned.
- L-Histidine [extracellular space] ⇌ L-Histidine [compartment p]. L histidine transport via diffusion extracellular to periplasm, encoded by PP_0799.
- L-Homoserine [extracellular space] → L-Homoserine [compartment p]. L homoserine transport via diffusion extracellular to periplasm, no gene assigned. Closed in the default model.
- Hexanoate (n-C6:0) [extracellular space] → Hexanoate (n-C6:0) [compartment p]. Hexanoate transport via diffusion extracellular to periplasm, encoded by PP_1689.
- Hypoxanthine [extracellular space] ⇌ Hypoxanthine [compartment p]. Hypoxanthine transport via diffusion extracellular to periplasm, no gene assigned.
- H+ [extracellular space] ⇌ H+ [compartment p]. proton transport via diffusion extracellular to periplasm, no gene assigned.
- Isocitrate [extracellular space] ⇌ Isocitrate [compartment p]. isocitrate transport external, encoded by PP_1419 or PP_2058.
- L-Isoleucine [extracellular space] ⇌ L-Isoleucine [compartment p]. L isoleucine transport via diffusion extracellular to periplasm, no gene assigned.
- Indole [extracellular space] ⇌ Indole [compartment p]. Indole transport via diffusion extracellular to periplasm, no gene assigned.
- Isethionic acid [extracellular space] ⇌ Isethionic acid [compartment p]. isethionate transport via diffusion extracellular to periplasm, encoded by PP_0234.
- Potassium [extracellular space] ⇌ Potassium [compartment p]. potassium transport via diffusion extracellular to periplasm, no gene assigned.
- L-alanine-L-glutamate [extracellular space] ⇌ L-alanine-L-glutamate [compartment p]. L alanyl L glutamate transport via diffusion extracellular to periplasm, encoded by PP_0883.
- L-Leucine [extracellular space] ⇌ L-Leucine [compartment p]. L leucine transport via diffusion extracellular to periplasm, no gene assigned.
- L-Lysine [extracellular space] ⇌ L-Lysine [compartment p]. L lysine transport via diffusion extracellular to periplasm, encoded by PP_1206.
- L-Lactate [extracellular space] ⇌ L-Lactate [compartment p]. L lactate transport via diffusion extracellular to periplasm, no gene assigned.
- D-Malate [extracellular space] ⇌ D-Malate [compartment p]. D Malate transport via diffusion extracellular to periplasm, no gene assigned.
- L-Malate [extracellular space] ⇌ L-Malate [compartment p]. Malate transport via diffusion extracellular to periplasm, no gene assigned.
- D-Mannose [extracellular space] ⇌ D-Mannose [compartment p]. D mannose transport via diffusion extracellular to periplasm, no gene assigned.
- Methanol [extracellular space] ⇌ Methanol [compartment p]. Methanol transport via diffusion extracellular to periplasm, encoded by PP_s0001.
- L-Methionine [extracellular space] → L-Methionine [compartment p]. L methionine transport via diffusion extracellular to periplasm, no gene assigned. Closed in the default model.
- Magnesium [extracellular space] ⇌ Magnesium [compartment p]. magnesium Mg2 transport via diffusion extracellular to periplasm, no gene assigned.
- S-Methyl-L-methionine [extracellular space] ⇌ S-Methyl-L-methionine [compartment p]. S methyl L methionine transport via diffusion extracellular to periplasm, no gene assigned.
- Manganese [extracellular space] ⇌ Manganese [compartment p]. Manganese Mn2 transport via diffusion extracellular to periplasm, no gene assigned.
- Molybdate [extracellular space] ⇌ Molybdate [compartment p]. molybdate transport via diffusion extracellular to periplasm, no gene assigned.
- Methanesulfonate [extracellular space] ⇌ Methanesulfonate [compartment p]. methanesulfonate transport via diffusion extracellular to periplasm, encoded by PP_0234.
- Sodium [extracellular space] ⇌ Sodium [compartment p]. sodium transport via diffusion extracellular to periplasm, no gene assigned.
- Ammonium [extracellular space] ⇌ Ammonium [compartment p]. ammonia transport via diffusion extracellular to periplasm, no gene assigned.
- Nickel [extracellular space] ⇌ Nickel [compartment p]. nickel transport via diffusion extracellular to periplasm, no gene assigned.
- Nitrite [extracellular space] ⇌ Nitrite [compartment p]. nitrite transport via diffusion extracellular to periplasm, no gene assigned.
- Nitrate [extracellular space] ⇌ Nitrate [compartment p]. nitrate transport via diffusion extracellular to periplasm, no gene assigned.
- Nitric oxide [extracellular space] ⇌ Nitric oxide [compartment p]. nitric oxide transport via diffusion extracellular to periplasm, no gene assigned.
- O2 [extracellular space] ⇌ O2 [compartment p]. oxygen transport via diffusion extracellular to periplasm, encoded by PP_s0001.
- Oxaloacetate [extracellular space] ⇌ Oxaloacetate [compartment p]. oxaloacetate transport extracellular (EC 5.3.2.2), no gene assigned.
- Octanoate (n-C8:0) [extracellular space] → Octanoate (n-C8:0) [compartment p]. Octanoate transport via diffusion extracellular to periplasm, encoded by PP_1689.
- Ornithine [extracellular space] ⇌ Ornithine [compartment p]. ornithine transport via diffusion extracellular to periplasm, no gene assigned.
- Orotate [extracellular space] ⇌ Orotate [compartment p]. Orotate transport via diffusion extracellular to periplasm, no gene assigned.
- Phenylacetaldehyde [extracellular space] ⇌ Phenylacetaldehyde [compartment p]. phenethylacetaldehyde transport via diffusion extracellular to periplasm, no gene assigned.
- Phenethylamine [extracellular space] ⇌ Phenethylamine [compartment p]. phenethylamine transport via diffusion extracellular to periplasm, no gene assigned.
- L-Phenylalanine [extracellular space] ⇌ L-Phenylalanine [compartment p]. L phenylalanine transport via diffusion extracellular to periplasm, no gene assigned.
- Phosphate [extracellular space] ⇌ Phosphate [compartment p]. phosphate transport via diffusion extracellular to periplasm, encoded by PP_0037.
- (R)-Pantothenate [extracellular space] ⇌ (R)-Pantothenate [compartment p]. Pantothenate transport via diffusion extracellular to periplasm, no gene assigned.
- Propionate (n-C3:0) [extracellular space] ⇌ Propionate (n-C3:0) [compartment p]. propionate transport via diffusion, no gene assigned.
- L-Prolinylglycine [extracellular space] ⇌ L-Prolinylglycine [compartment p]. L Prolinylglycine transport via diffusion extracellular to periplasm, encoded by PP_0883.
- L-Proline [extracellular space] ⇌ L-Proline [compartment p]. L proline transport via diffusion extracellular to periplasm, encoded by PP_5250.
- Putrescine [extracellular space] ⇌ Putrescine [compartment p]. putrescine transport via diffusion extracellular to periplasm, no gene assigned.
- Pyridoxamine [extracellular space] ⇌ Pyridoxamine [compartment p]. pyridoxamine transport via diffusion extracellular, no gene assigned.
- Pyruvate [extracellular space] ⇌ Pyruvate [compartment p]. pyruvate transport via diffusion extracellular to periplasm, no gene assigned.
- D-Ribose [extracellular space] ⇌ D-Ribose [compartment p]. ribose transport via diffusion extracellular to periplasm, no gene assigned.
- Selenate [extracellular space] ⇌ Selenate [compartment p]. selenate transport via diffusion extracellular to periplasm, no gene assigned.
- L-Serine [extracellular space] ⇌ L-Serine [compartment p]. L serine transport via diffusion extracellular to periplasm, no gene assigned.
- Shikimate [extracellular space] ⇌ Shikimate [compartment p]. shikimate transport via diffusion extracellular to periplasm, no gene assigned.
- Sulfur dioxide [extracellular space] ⇌ Sulfur dioxide [compartment p]. SO2 transport via diffusion extracellular to periplasm, no gene assigned.
- Sulfite [extracellular space] ⇌ Sulfite [compartment p]. sulfite transport via diffusion extracellular to periplasm, no gene assigned.
- Sulfate [extracellular space] ⇌ Sulfate [compartment p]. sulfate transport via diffusion extracellular to periplasm, no gene assigned.
- Spermidine [extracellular space] ⇌ Spermidine [compartment p]. spermidine transport via diffusion extracellular to periplasm, no gene assigned.
- Succinate [extracellular space] ⇌ Succinate [compartment p]. succinate transport via diffusion extracellular to periplasm, no gene assigned.
- Sulfoacetate [extracellular space] ⇌ Sulfoacetate [compartment p]. sulfoaceate transport via diffusion extracellular to periplasm, encoded by PP_0234.
- Taurine [extracellular space] ⇌ Taurine [compartment p]. taurine transport via diffusion extracellular to periplasm, encoded by PP_0234.
- Thiocyanate [extracellular space] ⇌ Thiocyanate [compartment p]. Thiocyanate transport via diffusion extracellular to periplasm, no gene assigned.
- L-Threonine [extracellular space] ⇌ L-Threonine [compartment p]. L threonine transport via diffusion extracellular to periplasm, no gene assigned.
- Thymine [extracellular space] ⇌ Thymine [compartment p]. thymine transport via diffusion extracellular to periplasm, no gene assigned.
- L-Tryptophan [extracellular space] ⇌ L-Tryptophan [compartment p]. L tryptophan transport via diffusion extracellular to periplasm, no gene assigned.
- Thiosulfate [extracellular space] ⇌ Thiosulfate [compartment p]. thiosulfate transport via diffusion extracellular to periplasm, no gene assigned.
- Tetracycline [extracellular space] ⇌ Tetracycline [compartment p]. Tetracycline transport via diffusion extracellular to periplasm, no gene assigned.
- Tungstate [extracellular space] ⇌ Tungstate [compartment p]. tungstate transport via diffusion extracellular to periplasm, no gene assigned.
- L-Tyrosine [extracellular space] ⇌ L-Tyrosine [compartment p]. L tyrosine transport via diffusion extracellular to periplasm, encoded by PP_3630.
- Uracil [extracellular space] ⇌ Uracil [compartment p]. uracil transport via diffusion extracellular to periplasm, no gene assigned.
- Urea [extracellular space] ⇌ Urea [compartment p]. Urea transport via diffusion extracellular to periplasm, no gene assigned.
- L-Valine [extracellular space] ⇌ L-Valine [compartment p]. L valine transport via diffusion extracellular to periplasm, no gene assigned.
- Xanthine [extracellular space] ⇌ Xanthine [compartment p]. xanthine transport via diffusion extracellular to periplasm, no gene assigned.
- Zinc [extracellular space] ⇌ Zinc [compartment p]. zinc Zn2 transport via diffusion extracellular to periplasm, no gene assigned.
- D-Tagatose [extracellular space] → D-Tagatose [compartment p]. D Tagatose transport via diffusion extracellular to periplasm, encoded by PhoE [STM0320] or OmpF [STM0999] or OmpN [STM1473] or OmpC [STM2267]. Closed in the default model.
- (R)-Propane-1,2-diol [extracellular space] ⇌ (R)-Propane-1,2-diol [compartment p]. (R)-Propane-1,2-diol transport via diffusion (extracellular to periplasm), encoded by phoE [b0241] or ompF [b0929] or ompN [b1377] or ompC [b2215].
- N-Acetyl-D-glucosamine [extracellular space] → N-Acetyl-D-glucosamine [compartment p]. N-Acetyl-D-glucosamine transport via diffusion (extracellular to periplasm), encoded by phoE [b0241] or ompF [b0929] or ompN [b1377] or ompC [b2215]. Closed in the default model.
- N-Acetyl-D-mannosamine [extracellular space] → N-Acetyl-D-mannosamine [compartment p]. N-acetyl-D-mannosamine transport via diffusion (extracellular to periplasm), encoded by ompC [b2215] or phoE [b0241] or ompF [b0929] or ompN [b1377]. Closed in the default model.
- D-Allose [extracellular space] → D-Allose [compartment p]. Allose transport via diffusion (extracellular to periplasm), encoded by ompF [b0929] or phoE [b0241] or ompN [b1377] or ompC [b2215]. Closed in the default model.
- Butyrate (n-C4:0) [extracellular space] ⇌ Butyrate (n-C4:0) [compartment p]. Butyrate transport via diffusion (extracellular to periplasm), encoded by phoE [b0241] or ompF [b0929] or ompN [b1377] or ompC [b2215].
- Dihydroxyacetone [extracellular space] ⇌ Dihydroxyacetone [compartment p]. Dihydroxyacetone transport via diffusion (extracellular to periplasm), encoded by phoE [b0241] or ompF [b0929] or ompN [b1377] or ompC [b2215].
- L-Fucose [extracellular space] → L-Fucose [compartment p]. L-fucose transport via diffusion (extracellular to periplasm), encoded by phoE [b0241] or ompF [b0929] or ompN [b1377] or ompC [b2215]. Closed in the default model.
- D-Galactose [extracellular space] → D-Galactose [compartment p]. D-galactose transport via diffusion (extracellular to periplasm), encoded by phoE [b0241] or ompF [b0929] or ompN [b1377] or ompC [b2215]. Closed in the default model.
- Galactitol [extracellular space] → Galactitol [compartment p]. Galactitol transport via diffusion (extracellular to periplasm), encoded by phoE [b0241] or ompF [b0929] or ompN [b1377] or ompC [b2215]. Closed in the default model.
- D-Glucosamine [extracellular space] → D-Glucosamine [compartment p]. D-glucosamine transport via diffusion (extracellular to periplasm), encoded by phoE [b0241] or ompF [b0929] or ompN [b1377] or ompC [b2215]. Closed in the default model.
- Glycerol 3-phosphate [extracellular space] → Glycerol 3-phosphate [compartment p]. Glycerol-3-phosphate transport via diffusion (extracellular to periplasm), encoded by phoE [b0241] or ompF [b0929] or ompN [b1377] or ompC [b2215]. Closed in the default model.
- L-Lyxose [extracellular space] ⇌ L-Lyxose [compartment p]. L-Lyxose transport via diffusion (extracellular to periplasm), encoded by phoE [b0241] or ompF [b0929] or ompN [b1377] or ompC [b2215].
- D-Mannitol [extracellular space] → D-Mannitol [compartment p]. Mannitol transport via diffusion (extracellular to periplasm), encoded by ompN [b1377] or ompC [b2215] or phoE [b0241] or ompF [b0929]. Closed in the default model.
- D-Sorbitol [extracellular space] → D-Sorbitol [compartment p]. D-sorbitol transport via diffusion (extracellular to periplasm), encoded by phoE [b0241] or ompF [b0929] or ompN [b1377] or ompC [b2215]. Closed in the default model.
- L-tartrate [extracellular space] → L-tartrate [compartment p]. Tartrate transport via diffusion (extracellular to periplasm), encoded by phoE [b0241] or ompF [b0929] or ompN [b1377] or ompC [b2215]. Closed in the default model.
- Tyramine [extracellular space] ⇌ Tyramine [compartment p]. Tyramine transport via diffusion (extracellular to periplasm), encoded by phoE [b0241] or ompF [b0929] or ompN [b1377] or ompC [b2215].
- 4-Hydroxyphenylacetaldehyde [extracellular space] ⇌ 4-Hydroxyphenylacetaldehyde [compartment p]. 4-hydroxyphenylacetaldehyde transport via diffusion (extracellular to periplasm), encoded by phoE [b0241] or ompF [b0929] or ompN [b1377] or ompC [b2215].

Genes: PP_1419, PP_2058, PP_0883, PP_1206, PP_0234, PP_s0001, PP_1689, PP_1019, PP_1445, PP_3570, PP_1173, PP_0799, PP_0037, PP_5250, PP_3630, PhoE, OmpF, OmpN, OmpC, phoE, ompF, ompN, ompC